Porphyrin metabolism - Acinetobacter baumannii TYTH-1
KEGG pathway abh00860
Organism: Acinetobacter baumannii TYTH-1 (Prokaryotes > Bacteria > other Gammaproteobacteria > Acinetobacter)
Derived from the reference map by orthology, which does not show that the pathway is active here.
Class: Metabolism > Metabolism of cofactors and vitamins

Porphyrins are a group of chemical compounds with the backbone ring structure consisting of four linked pyrrole units. Metal complexes of porphyrins, as well as those of corrinoids with the one-carbon shorter ring structure, play important biological roles. They include iron-containing heme, magnesium-containing chlorophyll, nickel-containing coenzyme F430 and cobalt-containing cobamide (such as vitamin B12 coenzyme) as shown in this map.

Heme biosynthesis, plants and bacteria, glutamate => heme (module M00121, complete in this genome):
1. L-Glutamate => L-Glutamyl-tRNA(Glu). tRNA(Glu) + L-Glutamate + ATP <=> L-Glutamyl-tRNA(Glu) + Diphosphate + AMP (R05578, EC 6.1.1.17). Catalysed by glutamyl-tRNA synthetase: M3Q_3635.
2. L-Glutamyl-tRNA(Glu) => (S)-4-Amino-5-oxopentanoate. L-Glutamyl-tRNA(Glu) + NADPH + H+ <=> (S)-4-Amino-5-oxopentanoate + tRNA(Glu) + NADP+ (R04109, EC 1.2.1.70). Catalysed by glutamyl-tRNA reductase: M3Q_1037.
3. (S)-4-Amino-5-oxopentanoate => 5-Aminolevulinate. 5-Aminolevulinate <=> (S)-4-Amino-5-oxopentanoate (R02272, EC 5.4.3.8). Catalysed by glutamate-1-semialdehyde 2,1-aminomutase: M3Q_2976.
4. 5-Aminolevulinate => Porphobilinogen. 2 5-Aminolevulinate <=> Porphobilinogen + 2 H2O (R00036, EC 4.2.1.24). Catalysed by porphobilinogen synthase: M3Q_1102.
5. Porphobilinogen => Hydroxymethylbilane. 4 Porphobilinogen + H2O <=> Hydroxymethylbilane + 4 Ammonia (R00084, EC 2.5.1.61). Catalysed by hydroxymethylbilane synthase: M3Q_527.
6. Hydroxymethylbilane => Uroporphyrinogen III. Hydroxymethylbilane <=> Uroporphyrinogen III + H2O (R03165, EC 4.2.1.75). Catalysed by uroporphyrinogen-III synthase: M3Q_528.
7. Uroporphyrinogen III => Coproporphyrinogen III. Uroporphyrinogen III <=> Coproporphyrinogen III + 4 CO2 (R03197, EC 4.1.1.37). Catalysed by uroporphyrinogen decarboxylase: M3Q_2835.
8. Coproporphyrinogen III => Protoporphyrinogen IX. Coproporphyrinogen III + Oxygen <=> Protoporphyrinogen IX + 2 CO2 + 2 H2O (R03220, EC 1.3.3.3). Catalysed by coproporphyrinogen III oxidase: M3Q_3538.
9. Protoporphyrinogen IX => Protoporphyrin. Protoporphyrinogen IX + 3 Acceptor <=> Protoporphyrin + 3 Reduced acceptor (R12605, EC 1.3.99.-). Catalysed by protoporphyrinogen IX oxidase: M3Q_1058.
10. Protoporphyrin => Heme. Protoporphyrin + Fe2+ <=> Heme + 2 H+ (R00310, EC 4.98.1.1). Catalysed by protoporphyrin/coproporphyrin ferrochelatase: M3Q_636.

Siroheme biosynthesis, glutamyl-tRNA => siroheme (module M00846, complete in this genome):
1. L-Glutamyl-tRNA(Glu) => (S)-4-Amino-5-oxopentanoate. Reaction R04109 (M3Q_1037), as in step 2 of module M00121.
2. (S)-4-Amino-5-oxopentanoate => 5-Aminolevulinate. Reaction R02272 (M3Q_2976), as in step 3 of module M00121.
3. 5-Aminolevulinate => Porphobilinogen. Reaction R00036 (M3Q_1102), as in step 4 of module M00121.
4. Porphobilinogen => Hydroxymethylbilane. Reaction R00084 (M3Q_527), as in step 5 of module M00121.
5. Hydroxymethylbilane => Uroporphyrinogen III. Reaction R03165 (M3Q_528), as in step 6 of module M00121.
6. Uroporphyrinogen III => Precorrin 2. 2 S-Adenosyl-L-methionine + Uroporphyrinogen III <=> 2 S-Adenosyl-L-homocysteine + Precorrin 2 (R03194, EC 2.1.1.107). Catalysed by uroporphyrin-III C-methyltransferase / precorrin-2 dehydrogenase / sirohydrochlorin ferrochelatase: M3Q_3208.
7. Precorrin 2 => Sirohydrochlorin. Precorrin 2 + NAD+ <=> Sirohydrochlorin + NADH + H+ (R03947, EC 1.3.1.76). Catalysed by uroporphyrin-III C-methyltransferase / precorrin-2 dehydrogenase / sirohydrochlorin ferrochelatase: M3Q_3208.
8. Sirohydrochlorin => Siroheme. Siroheme + 2 H+ <=> Fe2+ + Sirohydrochlorin (R02864, EC 4.99.1.4). Catalysed by uroporphyrin-III C-methyltransferase / precorrin-2 dehydrogenase / sirohydrochlorin ferrochelatase: M3Q_3208.

Cobalamin biosynthesis, cobyrinate a,c-diamide => cobalamin (module M00122, partly present):
1. Cob(II)yrinate a,c diamide => Adenosyl cobyrinate a,c diamide. 2 ATP + 2 Cob(II)yrinate a,c diamide + [Reduced NADPH---hemoprotein reductase] <=> 2 Triphosphate + 2 Adenosyl cobyrinate a,c diamide + [Oxidized NADPH---hemoprotein reductase] (R12184, EC 2.5.1.17). Catalysed by cob(I)alamin adenosyltransferase: M3Q_3363.
2. Adenosyl cobyrinate a,c diamide => Adenosyl cobyrinate hexaamide. Reaction R05225. No gene is listed for this step.
3. Adenosyl cobyrinate hexaamide => Adenosyl cobinamide. Reaction R07302. No gene is listed for this step.
4. Adenosyl cobinamide => Adenosyl cobinamide phosphate. Adenosyl cobinamide + ATP <=> Adenosyl cobinamide phosphate + ADP (R05221, EC 2.7.1.156). Catalysed by adenosylcobinamide kinase / adenosylcobinamide-phosphate guanylyltransferase: M3Q_2038. Alternatively: Adenosyl cobinamide + GTP <=> Adenosyl cobinamide phosphate + GDP (R06558, EC 2.7.1.156). Catalysed by adenosylcobinamide kinase / adenosylcobinamide-phosphate guanylyltransferase: M3Q_2038.
5. Adenosyl cobinamide phosphate => Adenosine-GDP-cobinamide. Adenosyl cobinamide phosphate + GTP <=> Adenosine-GDP-cobinamide + Diphosphate (R05222, EC 2.7.7.62). Catalysed by adenosylcobinamide kinase / adenosylcobinamide-phosphate guanylyltransferase: M3Q_2038.
6. New starting compound: Dimethylbenzimidazole => N1-(5-Phospho-alpha-D-ribosyl)-5,6-dimethylbenzimidazole. Nicotinate D-ribonucleotide + Dimethylbenzimidazole <=> Nicotinate + N1-(5-Phospho-alpha-D-ribosyl)-5,6-dimethylbenzimidazole + H+ (R04148, EC 2.4.2.21). Catalysed by nicotinate-nucleotide--dimethylbenzimidazole phosphoribosyltransferase: M3Q_2039.
7. N1-(5-Phospho-alpha-D-ribosyl)-5,6-dimethylbenzimidazole => alpha-Ribazole. N1-(5-Phospho-alpha-D-ribosyl)-5,6-dimethylbenzimidazole + H2O <=> alpha-Ribazole + Orthophosphate (R04594, EC 3.1.3.73). Catalysed by alpha-ribazole phosphatase: M3Q_2040.
8. Adenosine-GDP-cobinamide + alpha-Ribazole => Cobamide coenzyme. Cobamide coenzyme + GMP <=> Adenosine-GDP-cobinamide + alpha-Ribazole (R05223, EC 2.7.8.26). Catalysed by adenosylcobinamide-GDP ribazoletransferase: M3Q_2042.

Further reactions:
- Coproporphyrin III => Fe-coproporphyrin III. Fe-coproporphyrin III + 2 H+ <=> Coproporphyrin III + Fe2+ (R11329, EC 4.99.1.9). Catalysed by protoporphyrin/coproporphyrin ferrochelatase: M3Q_636.
- Cob(I)yrinate a,c diamide => Adenosyl cobyrinate a,c diamide. Cob(I)yrinate a,c diamide + ATP <=> Adenosyl cobyrinate a,c diamide + Triphosphate (R05220, EC 2.5.1.17). Catalysed by cob(I)alamin adenosyltransferase: M3Q_3363.
- Uroporphyrinogen I => Coproporphyrinogen I. Uroporphyrinogen I <=> Coproporphyrinogen I + 4 CO2 (R04972, EC 4.1.1.37). Catalysed by uroporphyrinogen decarboxylase: M3Q_2835.
- Fe2+ => Fe3+. Oxygen + 4 Fe2+ + 4 H+ <=> 4 Fe3+ + 2 H2O (R00078, EC 1.16.3.1). Catalysed by bacterioferritin: M3Q_1005, M3Q_3606.
- Heme => Heme O. Heme + H2O + trans,trans-Farnesyl diphosphate <=> Heme O + Diphosphate (R07411, EC 2.5.1.141). Catalysed by heme o synthase: M3Q_2620.
- Heme => Biliverdin-IX-delta + Fe2+. Heme + 3 Reduced acceptor + 3 Oxygen <=> Biliverdin-IX-delta + CO + Fe2+ + 3 Acceptor + 3 H2O (R11816, EC 1.14.99.58). Catalysed by heme oxygenase (biliverdin-IX-beta and delta-forming): M3Q_1216.
- Heme => Biliverdin-IX-beta + Fe2+. Heme + 3 Reduced acceptor + 3 Oxygen <=> Biliverdin-IX-beta + CO + Fe2+ + 3 Acceptor + 3 H2O (R11817, EC 1.14.99.58). Catalysed by heme oxygenase (biliverdin-IX-beta and delta-forming): M3Q_1216.
- Cob(I)alamin => Cobamide coenzyme. ATP + Cob(I)alamin <=> Triphosphate + Cobamide coenzyme (R01492, EC 2.5.1.17). Catalysed by cob(I)alamin adenosyltransferase: M3Q_3363.
- Cobinamide => Adenosyl cobinamide. ATP + Cobinamide <=> Triphosphate + Adenosyl cobinamide (R07268, EC 2.5.1.17). Catalysed by cob(I)alamin adenosyltransferase: M3Q_3363.

Modules complete in this genome:
- Heme biosynthesis, plants and bacteria, glutamate => heme (M00121)
- Siroheme biosynthesis, glutamyl-tRNA => siroheme (M00846)
